A KEGG organism pathway
Organism: Pelagibacterium halotolerans (Prokaryotes > Bacteria > Alphaproteobacteria > Pelagibacterium) (part 4 of 7)
Genes are placed on KEGG's reference pathway by orthology. The organism may not use every step.

## Reaction sequence 54
3. N-Carbamoyl-L-aspartate <=> (S)-Dihydroorotate. (S)-Dihydroorotate + H2O <=> N-Carbamoyl-L-aspartate (R01993, EC 3.5.2.3). Catalysed by dihydroorotase: KKY_1603, KKY_3748, KKY_561.
4. (S)-Dihydroorotate <=> Orotate. (S)-Dihydroorotate + Quinone <=> Orotate + Hydroquinone (R01868, EC 1.3.5.2). Catalysed by dihydroorotate dehydrogenase: KKY_371.
5. Orotate + 5-Phospho-alpha-D-ribose 1-diphosphate <=> Orotidine 5'-phosphate. Orotidine 5'-phosphate + Diphosphate <=> Orotate + 5-Phospho-alpha-D-ribose 1-diphosphate (R01870, EC 2.4.2.10). Catalysed by orotate phosphoribosyltransferase: KKY_1102.
6. Orotidine 5'-phosphate <=> UMP. Orotidine 5'-phosphate <=> UMP + CO2 (R00965, EC 4.1.1.23). Catalysed by orotidine-5'-phosphate decarboxylase: KKY_3361.

## Reaction sequence 55
1. UDP <=> dUDP. Reaction R02018 (KKY_1558), as in step 7 of reaction sequence 48.
2. dUDP <=> dUTP. Reaction R02331 (KKY_1038), as in step 8 of reaction sequence 48.
3. dUTP <=> dUMP. dUTP + H2O <=> dUMP + Diphosphate (R02100, EC 3.6.1.23). Catalysed by dUTP diphosphatase: KKY_3427.
4. dUMP <=> dTMP. dUMP + 5,10-Methylenetetrahydrofolate <=> Dihydrofolate + dTMP (R02101, EC 2.1.1.45). Catalysed by thymidylate synthase: KKY_1958.
5. dTMP <=> dTDP. ATP + dTMP <=> ADP + dTDP (R02094, EC 2.7.4.9). Catalysed by dTMP kinase: KKY_1423.
6. dTDP <=> dTTP. ATP + dTDP <=> ADP + dTTP (R02093, EC 2.7.4.6). Catalysed by nucleoside-diphosphate kinase: KKY_1038.

## Reaction sequence 56 (genes listed for only part of it)
1. UDP-N-acetyl-alpha-D-glucosamine <=> UDP-3-O-(3-hydroxytetradecanoyl)-N-acetylglucosamine. (3R)-3-Hydroxytetradecanoyl-[acyl-carrier protein] + UDP-N-acetyl-alpha-D-glucosamine <=> Acyl-carrier protein + UDP-3-O-(3-hydroxytetradecanoyl)-N-acetylglucosamine (R04567, EC 2.3.1.129). Catalysed by UDP-N-acetylglucosamine acyltransferase: KKY_1346.
2. UDP-3-O-(3-hydroxytetradecanoyl)-N-acetylglucosamine <=> UDP-3-O-(3-hydroxytetradecanoyl)-D-glucosamine. UDP-3-O-(3-hydroxytetradecanoyl)-N-acetylglucosamine + H2O <=> UDP-3-O-(3-hydroxytetradecanoyl)-D-glucosamine + Acetate (R04587, EC 3.5.1.108). Catalysed by UDP-3-O-[3-hydroxymyristoyl] N-acetylglucosamine deacetylase: KKY_1988.
3. UDP-3-O-(3-hydroxytetradecanoyl)-D-glucosamine <=> UDP-2,3-bis(3-hydroxytetradecanoyl)glucosamine. UDP-3-O-(3-hydroxytetradecanoyl)-D-glucosamine + (3R)-3-Hydroxytetradecanoyl-[acyl-carrier protein] <=> UDP-2,3-bis(3-hydroxytetradecanoyl)glucosamine + Acyl-carrier protein (R04550, EC 2.3.1.191). Catalysed by UDP-3-O-[3-hydroxymyristoyl] glucosamine N-acyltransferase: KKY_1344.
4. UDP-2,3-bis(3-hydroxytetradecanoyl)glucosamine <=> Lipid X. UDP-2,3-bis(3-hydroxytetradecanoyl)glucosamine + H2O <=> UMP + Lipid X (R04549, EC 3.6.1.54). Catalysed by UDP-2,3-diacylglucosamine hydrolase: KKY_1347.
5. UDP-2,3-bis(3-hydroxytetradecanoyl)glucosamine + Lipid X <=> Lipid A disaccharide. UDP-2,3-bis(3-hydroxytetradecanoyl)glucosamine + Lipid X <=> UDP + Lipid A disaccharide (R04606, EC 2.4.1.182). Catalysed by lipid-A-disaccharide synthase: KKY_1348.
6. Lipid A disaccharide <=> 2,3,2'3'-Tetrakis(3-hydroxytetradecanoyl)-D-glucosaminyl-1,6-beta-D-glucosamine 1,4'-bisphosphate. Reaction R04657. No gene is listed for this step.
7. 2,3,2'3'-Tetrakis(3-hydroxytetradecanoyl)-D-glucosaminyl-1,6-beta-D-glucosamine 1,4'-bisphosphate <=> 3-Deoxy-D-manno-octulosonyl-lipid IV(A). Reaction R04658. No gene is listed for this step.
8. 3-Deoxy-D-manno-octulosonyl-lipid IV(A) <=> KDO2-lipid IVA. Reaction R05074. No gene is listed for this step.
9. KDO2-lipid IVA <=> Lauroyl-KDO2-lipid IV(A). Reaction R05146. No gene is listed for this step.
10. Lauroyl-KDO2-lipid IV(A) <=> KDO2-lipid A. Reaction R05075. No gene is listed for this step.

## Reaction sequence 57 (genes listed for only part of it)
1. D-Erythrose 4-phosphate <=> 4-Phospho-D-erythronate. Reaction R01825. No gene is listed for this step.
2. 4-Phospho-D-erythronate <=> 2-Oxo-3-hydroxy-4-phosphobutanoate. Reaction R04210. No gene is listed for this step.
3. 2-Oxo-3-hydroxy-4-phosphobutanoate <=> O-Phospho-4-hydroxy-L-threonine. O-Phospho-4-hydroxy-L-threonine + 2-Oxoglutarate <=> 2-Oxo-3-hydroxy-4-phosphobutanoate + L-Glutamate (R05085, EC 2.6.1.52). Catalysed by phosphoserine aminotransferase: KKY_2434.
4. O-Phospho-4-hydroxy-L-threonine <=> 2-Amino-3-oxo-4-phosphonooxybutyrate. O-Phospho-4-hydroxy-L-threonine + NAD+ <=> 2-Amino-3-oxo-4-phosphonooxybutyrate + NADH + H+ (R05681, EC 1.1.1.262). Catalysed by 4-hydroxythreonine-4-phosphate dehydrogenase: KKY_1023.
5. 2-Amino-3-oxo-4-phosphonooxybutyrate <=> 3-Amino-2-oxopropyl phosphate. 2-Amino-3-oxo-4-phosphonooxybutyrate <=> 3-Amino-2-oxopropyl phosphate + CO2 (R07406, EC 1.1.1.262). Catalysed by 4-hydroxythreonine-4-phosphate dehydrogenase: KKY_1023.
6. 3-Amino-2-oxopropyl phosphate <=> Pyridoxine phosphate. 3-Amino-2-oxopropyl phosphate + 1-Deoxy-D-xylulose 5-phosphate <=> Pyridoxine phosphate + Orthophosphate + 2 H2O (R05838, EC 2.6.99.2). Catalysed by pyridoxine 5-phosphate synthase: KKY_1934.
7. Pyridoxine phosphate <=> Pyridoxal phosphate. Pyridoxine phosphate + Oxygen <=> Hydrogen peroxide + Pyridoxal phosphate (R00278, EC 1.4.3.5). Catalysed by pyridoxamine 5'-phosphate oxidase: KKY_598.

## Reaction sequence 58 (genes listed for only part of it)
1. Oxaloacetate + Propanoyl-CoA <=> 2-Methylcitrate. Reaction R00931. No gene is listed for this step.
2. 2-Methylcitrate <=> 2-Methyl-trans-aconitate. Reaction R11263. No gene is listed for this step.
3. 2-Methyl-trans-aconitate <=> (Z)-But-2-ene-1,2,3-tricarboxylate. Reaction R11264. No gene is listed for this step.
4. (Z)-But-2-ene-1,2,3-tricarboxylate <=> (2S,3R)-3-Hydroxybutane-1,2,3-tricarboxylate. (2S,3R)-3-Hydroxybutane-1,2,3-tricarboxylate <=> (Z)-But-2-ene-1,2,3-tricarboxylate + H2O (R04425, EC 4.2.1.99). Catalysed by aconitate hydratase A / 2-methylisocitrate dehydratase: KKY_3296.
5. (2S,3R)-3-Hydroxybutane-1,2,3-tricarboxylate <=> Succinate. (2S,3R)-3-Hydroxybutane-1,2,3-tricarboxylate <=> Pyruvate + Succinate (R00409, EC 4.1.3.30). Catalysed by isocitrate/methylisocitrate lyase: KKY_3382.
6. Succinate <=> Fumarate. Reaction R02164 (KKY_3199, KKY_3198, KKY_3201, KKY_3200), as in step 8 of reaction sequence 4.
7. Fumarate <=> (S)-Malate. Reaction R01082 (KKY_3044), as in step 9 of reaction sequence 4.
8. (S)-Malate <=> Oxaloacetate. Reaction R00342 (KKY_3192), as in step 10 of reaction sequence 4.

## Reaction sequence 59 (genes listed for only part of it)
1. Uracil <=> 5,6-Dihydrouracil. Reaction R00978 or R00977. No gene is listed for this step.
2. 5,6-Dihydrouracil <=> 3-Ureidopropionate. 5,6-Dihydrouracil + H2O <=> 3-Ureidopropionate (R02269, EC 3.5.2.2). Catalysed by dihydropyrimidinase: KKY_2260.
3. 3-Ureidopropionate <=> beta-Alanine. 3-Ureidopropionate + H2O <=> beta-Alanine + CO2 + Ammonia (R00905, EC 3.5.1.6). Catalysed by beta-ureidopropionase / N-carbamoyl-L-amino-acid hydrolase: KKY_2262.
4. New starting compound: Thymine <=> (R)-5,6-Dihydrothymine. Reaction R01415 or R11026. No gene is listed for this step.
5. (R)-5,6-Dihydrothymine <=> (R)-3-Ureidoisobutyrate. (R)-5,6-Dihydrothymine + H2O <=> (R)-3-Ureidoisobutyrate (R03055, EC 3.5.2.2). Catalysed by dihydropyrimidinase: KKY_2260.
6. (R)-3-Ureidoisobutyrate <=> (R)-3-Amino-2-methylpropanoate. (R)-3-Ureidoisobutyrate + H2O <=> (R)-3-Amino-2-methylpropanoate + CO2 + Ammonia (R04666, EC 3.5.1.6). Catalysed by beta-ureidopropionase / N-carbamoyl-L-amino-acid hydrolase: KKY_2262.

## Reaction sequence 60
1. Sulfate <=> Adenylyl sulfate. ATP + Sulfate <=> Diphosphate + Adenylyl sulfate (R00529, EC 2.7.7.4). Catalysed by bifunctional enzyme CysN/CysC: KKY_1296, KKY_3119; sulfate adenylyltransferase subunit 2: KKY_1295, KKY_3118.
2. Adenylyl sulfate <=> 3'-Phosphoadenylyl sulfate. ATP + Adenylyl sulfate <=> ADP + 3'-Phosphoadenylyl sulfate (R00509, EC 2.7.1.25). Catalysed by bifunctional enzyme CysN/CysC: KKY_1296, KKY_3119.
3. 3'-Phosphoadenylyl sulfate <=> Sulfite. Thioredoxin + 3'-Phosphoadenylyl sulfate <=> Thioredoxin disulfide + Sulfite + Adenosine 3',5'-bisphosphate (R02021, EC 1.8.4.8). Catalysed by phosphoadenosine phosphosulfate reductase: KKY_1894.
4. Sulfite <=> Hydrogen sulfide. Hydrogen sulfide + 3 NADP+ + 3 H2O <=> Sulfite + 3 NADPH + 3 H+ (R00858, EC 1.8.1.2). Catalysed by sulfite reductase (NADPH) hemoprotein beta-component: KKY_1895.

## Reaction sequence 61 (genes listed for only part of it)
1. Xanthine <=> Urate. Reaction R02103 (KKY_2237, KKY_2236), as in step 7 of reaction sequence 15.
2. Urate <=> 5-Hydroxyisourate. Urate + NADH + H+ + Oxygen <=> 5-Hydroxyisourate + NAD+ + H2O (R09514, EC 1.14.13.113). Catalysed by FAD-dependent urate hydroxylase: KKY_840, KKY_861.
3. 5-Hydroxyisourate <=> 5-Hydroxy-2-oxo-4-ureido-2,5-dihydro-1H-imidazole-5-carboxylate. 5-Hydroxyisourate + H2O <=> 5-Hydroxy-2-oxo-4-ureido-2,5-dihydro-1H-imidazole-5-carboxylate (R06601, EC 3.5.2.17). Catalysed by 5-hydroxyisourate hydrolase: KKY_2238.
4. 5-Hydroxy-2-oxo-4-ureido-2,5-dihydro-1H-imidazole-5-carboxylate <=> (S)-Allantoin. Reaction R06604. No gene is listed for this step.
5. (S)-Allantoin <=> Allantoate. (S)-Allantoin + H2O <=> Allantoate (R02425, EC 3.5.2.5). Catalysed by allantoinase: KKY_2239.
6. Allantoate <=> Urea. Reaction R02422. No gene is listed for this step.

## Reaction sequence 62 (genes listed for only part of it)
1. Nicotinate <=> 6-Hydroxynicotinate. Reaction R09473. No gene is listed for this step.
2. 6-Hydroxynicotinate <=> 2,5-Dihydroxypyridine. Reaction R08764. No gene is listed for this step.
3. 2,5-Dihydroxypyridine <=> N-Formylmaleamic acid. 2,5-Dihydroxypyridine + Oxygen <=> N-Formylmaleamic acid (R09125, EC 1.13.11.9). Catalysed by 2,5-dihydroxypyridine 5,6-dioxygenase: KKY_3788.
4. N-Formylmaleamic acid <=> Maleamate. N-Formylmaleamic acid + H2O <=> Maleamate + Formate (R09126, EC 3.5.1.106). Catalysed by N-formylmaleamate deformylase: KKY_3787.
5. Maleamate <=> Maleic acid. Maleic acid + Ammonia <=> Maleamate + H2O (R03540, EC 3.5.1.107). Catalysed by maleamate amidohydrolase: KKY_3789.
6. Maleic acid <=> Fumarate (R01087, EC 5.2.1.1). Catalysed by maleate isomerase: KKY_3786.

## Reaction sequence 63
1. L-Ornithine <=> L-Glutamate 5-semialdehyde. L-Ornithine + 2-Oxoglutarate <=> L-Glutamate 5-semialdehyde + L-Glutamate (R00667, EC 2.6.1.13). Catalysed by ornithine--oxo-acid transaminase: KKY_1453.
2. L-Glutamate 5-semialdehyde <=> (S)-1-Pyrroline-5-carboxylate. L-Glutamate 5-semialdehyde <=> (S)-1-Pyrroline-5-carboxylate + H2O (R03314). Non-enzymatic.
3. (S)-1-Pyrroline-5-carboxylate <=> L-Proline. L-Proline + NAD+ <=> (S)-1-Pyrroline-5-carboxylate + NADH + H+ (R01248, EC 1.5.1.2). Catalysed by pyrroline-5-carboxylate reductase: KKY_115, KKY_2170. Alternatively: Reaction R01251 (KKY_115, KKY_2170), as in step 4 of reaction sequence 32.
4. L-Proline <=> (S)-1-Pyrroline-5-carboxylate. Reaction R01253 (KKY_562), as in step 1 of reaction sequence 40.

## Reaction sequence 64 (genes listed for only part of it)
1. Tetrahydrofolate <=> 5,10-Methylenetetrahydrofolate. 5,10-Methylenetetrahydrofolate + Glycine + H2O <=> Tetrahydrofolate + L-Serine (R00945, EC 2.1.2.1). Catalysed by glycine hydroxymethyltransferase: KKY_1123.
2. 5,10-Methylenetetrahydrofolate <=> 5,10-Methenyltetrahydrofolate. 5,10-Methylenetetrahydrofolate + NADP+ <=> 5,10-Methenyltetrahydrofolate + NADPH (R01220, EC 1.5.1.5). Catalysed by methylenetetrahydrofolate dehydrogenase (NADP+) / methenyltetrahydrofolate cyclohydrolase: KKY_2295.
3. 5,10-Methenyltetrahydrofolate <=> 10-Formyltetrahydrofolate. 5,10-Methenyltetrahydrofolate + H2O <=> 10-Formyltetrahydrofolate + H+ (R01655, EC 3.5.4.9). Catalysed by methylenetetrahydrofolate dehydrogenase (NADP+) / methenyltetrahydrofolate cyclohydrolase: KKY_2295.
4. 10-Formyltetrahydrofolate <=> Tetrahydrofolate. Reaction R00943. No gene is listed for this step.

## Reaction sequence 65 (genes listed for only part of it)
1. L-Valine <=> 3-Methyl-2-oxobutanoic acid. Reaction R01214 (KKY_2165), as in step 5 of reaction sequence 5.
2. 3-Methyl-2-oxobutanoic acid <=> 2-Dehydropantoate. 5,10-Methylenetetrahydrofolate + 3-Methyl-2-oxobutanoic acid + H2O <=> Tetrahydrofolate + 2-Dehydropantoate (R01226, EC 2.1.2.11). Catalysed by 3-methyl-2-oxobutanoate hydroxymethyltransferase: KKY_1709.
3. 2-Dehydropantoate <=> (R)-Pantoate. Reaction R02472. No gene is listed for this step.
4. New starting compound: L-Aspartate <=> beta-Alanine. Reaction R00489. No gene is listed for this step.
5. (R)-Pantoate + beta-Alanine <=> Pantothenate. ATP + (R)-Pantoate + beta-Alanine <=> AMP + Diphosphate + Pantothenate (R02473, EC 6.3.2.1). Catalysed by pantoate--beta-alanine ligase: KKY_1708.

## Reaction sequence 66 (genes listed for only part of it)
1. Pyruvate <=> (R)-2-Methylmalate. Reaction R07399. No gene is listed for this step.
2. (R)-2-Methylmalate <=> 2-Methylmaleate. (R)-2-Methylmalate <=> 2-Methylmaleate + H2O (R03896, EC 4.2.1.35). Catalysed by 3-isopropylmalate/(R)-2-methylmalate dehydratase large subunit: KKY_3252; 3-isopropylmalate/(R)-2-methylmalate dehydratase small subunit: KKY_3209.
3. 2-Methylmaleate <=> D-erythro-3-Methylmalate. 2-Methylmaleate + H2O <=> D-erythro-3-Methylmalate (R03898, EC 4.2.1.35). Catalysed by 3-isopropylmalate/(R)-2-methylmalate dehydratase large subunit: KKY_3252; 3-isopropylmalate/(R)-2-methylmalate dehydratase small subunit: KKY_3209.
4. D-erythro-3-Methylmalate <=> 2-Oxobutanoate. 2-Oxobutanoate + CO2 + NADH + H+ <=> D-erythro-3-Methylmalate + NAD+ (R00994, EC 1.1.1.85). Catalysed by 3-isopropylmalate dehydrogenase: KKY_1359, KKY_3211.

## Reaction sequence 67 (genes listed for only part of it)
1. Hydroxyproline <=> cis-4-Hydroxy-D-proline (R03296, EC 5.1.1.8). Catalysed by 4-hydroxyproline epimerase: KKY_179.
2. cis-4-Hydroxy-D-proline <=> 1-Pyrroline-4-hydroxy-2-carboxylate. Reaction R11428. No gene is listed for this step.
3. 1-Pyrroline-4-hydroxy-2-carboxylate <=> 2,5-Dioxopentanoate. 1-Pyrroline-4-hydroxy-2-carboxylate + H2O <=> 2,5-Dioxopentanoate + Ammonia (R02280, EC 3.5.4.22). Catalysed by 1-pyrroline-4-hydroxy-2-carboxylate deaminase: KKY_176.
4. 2,5-Dioxopentanoate <=> 2-Oxoglutarate. 2,5-Dioxopentanoate + NADP+ + H2O <=> 2-Oxoglutarate + NADPH + H+ (R00264, EC 1.2.1.26, 1.2.1.3). Catalysed by aldehyde dehydrogenase (NAD+): KKY_26; 2,5-dioxopentanoate dehydrogenase: KKY_1058, KKY_3019.

## Reaction sequence 68 (genes listed for only part of it)
1. Ectoine <=> N(alpha)-Acetyl-L-2,4-diaminobutyrate. Ectoine + H2O <=> N(alpha)-Acetyl-L-2,4-diaminobutyrate (R09800, EC 3.5.4.44). Catalysed by ectoine hydrolase: KKY_228.
2. N(alpha)-Acetyl-L-2,4-diaminobutyrate <=> L-2,4-Diaminobutanoate. Reaction R09801. No gene is listed for this step.
3. L-2,4-Diaminobutanoate <=> L-Aspartate 4-semialdehyde. Reaction R06977 (KKY_3692, KKY_241), as in step 3 of reaction sequence 18.
4. L-Aspartate 4-semialdehyde <=> L-Aspartate. L-Aspartate 4-semialdehyde + NAD+ + H2O <=> L-Aspartate + NADH + H+ (R09805, EC 1.2.1.-). Catalysed by aspartate-semialdehyde dehydrogenase: KKY_239.

## Reaction sequence 69 (genes listed for only part of it)
1. Dimethylallyl diphosphate + Isopentenyl diphosphate <=> Geranyl diphosphate. Dimethylallyl diphosphate + Isopentenyl diphosphate <=> Diphosphate + Geranyl diphosphate (R01658, EC 2.5.1.1). Catalysed by farnesyl diphosphate synthase: KKY_3048.
2. Geranyl diphosphate + Isopentenyl diphosphate <=> trans,trans-Farnesyl diphosphate. Geranyl diphosphate + Isopentenyl diphosphate <=> Diphosphate + trans,trans-Farnesyl diphosphate (R02003, EC 2.5.1.10). Catalysed by farnesyl diphosphate synthase: KKY_3048.
3. trans,trans-Farnesyl diphosphate + Isopentenyl diphosphate <=> Geranylgeranyl diphosphate. Reaction R02061. No gene is listed for this step.

## Reaction sequence 70 (genes listed for only part of it)
1. L-Methionine <=> S-Adenosyl-L-methionine. Orthophosphate + Diphosphate + S-Adenosyl-L-methionine <=> ATP + L-Methionine + H2O (R00177, EC 2.5.1.6). Catalysed by S-adenosylmethionine synthetase: KKY_3555.
2. S-Adenosyl-L-methionine <=> S-Adenosyl-L-homocysteine. Reaction R04858. No gene is listed for this step.
3. S-Adenosyl-L-homocysteine <=> L-Homocysteine. S-Adenosyl-L-homocysteine + H2O <=> Adenosine + L-Homocysteine (R00192, EC 3.13.2.1). Catalysed by adenosylhomocysteinase: KKY_3506.
4. L-Serine + L-Homocysteine <=> L-Cystathionine. Reaction R01290. No gene is listed for this step.

## Reaction sequence 71 (genes listed for only part of it)
1. D-Galactose <=> alpha-D-Galactose (R10619, EC 5.1.3.3). Catalysed by aldose 1-epimerase: KKY_3142.
2. alpha-D-Galactose <=> alpha-D-Galactose 1-phosphate. Reaction R01092. No gene is listed for this step.
3. alpha-D-Galactose 1-phosphate + UDP-glucose <=> UDP-alpha-D-galactose + D-Glucose 1-phosphate. Reaction R00955. No gene is listed for this step.
4. UDP-alpha-D-galactose <=> UDP-glucose. UDP-glucose <=> UDP-alpha-D-galactose (R00291, EC 5.1.3.2). Catalysed by UDP-glucose 4-epimerase: KKY_2716.

## Reaction sequence 72
1. Starch <=> D-Glucose 1-phosphate. Starch + Orthophosphate <=> Amylose + D-Glucose 1-phosphate (R02111, EC 2.4.1.1). Catalysed by glycogen phosphorylase: KKY_2048; glycogen debranching enzyme: KKY_2043.
2. D-Glucose 1-phosphate <=> D-Glucose 6-phosphate (R08639, EC 5.4.2.2). Catalysed by phosphoglucomutase: KKY_2044.

## Reaction sequence 73 (genes listed for only part of it)
1. D-Mannose <=> D-Mannose 6-phosphate. Reaction R01326. No gene is listed for this step.
2. D-Mannose 6-phosphate <=> D-Mannose 1-phosphate (R01818, EC 5.4.2.8). Catalysed by phosphomannomutase: KKY_3130.
3. D-Mannose 1-phosphate <=> GDP-mannose. GTP + D-Mannose 1-phosphate <=> Diphosphate + GDP-mannose (R00885, EC 2.7.7.13). Catalysed by mannose-1-phosphate guanylyltransferase: KKY_3129.

## Further reactions
  3-Hydroxypropionyl-CoA <=> Propenoyl-CoA. 3-Hydroxypropionyl-CoA <=> Propenoyl-CoA + H2O (R03045, EC 4.2.1.17). Catalysed by 3-hydroxyacyl-CoA dehydrogenase / enoyl-CoA hydratase / 3-hydroxybutyryl-CoA epimerase: KKY_2525.
  Propenoyl-CoA <=> Propanoyl-CoA. Propanoyl-CoA + NADP+ <=> Propenoyl-CoA + NADPH + H+ (R00919, EC 1.3.1.-). Catalysed by acrylyl-CoA reductase (NADPH): KKY_2215.
  Catechol <=> 2-Hydroxymuconate semialdehyde. Catechol + Oxygen <=> 2-Hydroxymuconate semialdehyde (R00816, EC 1.13.11.2). Catalysed by catechol 2,3-dioxygenase: KKY_2744.
  2-Hydroxy-2,4-pentadienoate <=> 4-Hydroxy-2-oxopentanoate. 2-Hydroxy-2,4-pentadienoate + H2O <=> 4-Hydroxy-2-oxopentanoate (R02601, EC 4.2.1.80). Catalysed by 2-keto-4-pentenoate hydratase: KKY_3857.
  4-Methylcatechol <=> 2-Hydroxy-5-methyl-cis,cis-muconic semialdehyde. 4-Methylcatechol + Oxygen <=> 2-Hydroxy-5-methyl-cis,cis-muconic semialdehyde (R05295, EC 1.13.11.2). Catalysed by catechol 2,3-dioxygenase: KKY_2744.
  Pyruvate <=> Oxaloacetate. ATP + Pyruvate + HCO3- <=> ADP + Orthophosphate + Oxaloacetate (R00344, EC 6.4.1.1). Catalysed by pyruvate carboxylase: KKY_3055.
  (R)-3-Hydroxybutanoyl-CoA <=> Crotonoyl-CoA. (R)-3-Hydroxybutanoyl-CoA <=> Crotonoyl-CoA + H2O (R03027, EC 4.2.1.55). Catalysed by 3-hydroxybutyryl-CoA dehydratase: KKY_2675.
  (2S)-Ethylmalonyl-CoA <=> (2R)-Ethylmalonyl-CoA (R09979, EC 5.1.99.1). Catalysed by methylmalonyl-CoA/ethylmalonyl-CoA epimerase: KKY_2211.
  2-Oxoglutarate <=> L-Glutamate. L-Glutamate + NADP+ + H2O <=> 2-Oxoglutarate + Ammonia + NADPH + H+ (R00248, EC 1.4.1.13). Catalysed by glutamate synthase (NADPH) large chain: KKY_2711; glutamate synthase (NADPH) small chain: KKY_2713.
  5'-Methylthioadenosine <=> 5-Methylthio-D-ribose. 5'-Methylthioadenosine + H2O <=> Adenine + 5-Methylthio-D-ribose (R01401, EC 3.2.2.9). Catalysed by adenosylhomocysteine nucleosidase: KKY_2063.
  5'-Methylthioadenosine <=> S-Methyl-5-thio-D-ribose 1-phosphate. 5'-Methylthioadenosine + Orthophosphate <=> Adenine + S-Methyl-5-thio-D-ribose 1-phosphate (R01402, EC 2.4.2.28). Catalysed by purine-nucleoside/S-methyl-5'-thioadenosine phosphorylase / adenosine deaminase: KKY_2176.
  Geranylgeranyl diphosphate <=> Prephytoene diphosphate. 2 Geranylgeranyl diphosphate <=> Diphosphate + Prephytoene diphosphate (R02065, EC 2.5.1.32). Catalysed by 15-cis-phytoene synthase: KKY_1465.
  Prephytoene diphosphate <=> 15-cis-Phytoene. Prephytoene diphosphate <=> Diphosphate + 15-cis-Phytoene (R04218, EC 2.5.1.32). Catalysed by 15-cis-phytoene synthase: KKY_1465.
  Phosphoenolpyruvate <=> Pyruvate. ATP + Pyruvate <=> ADP + Phosphoenolpyruvate (R00200, EC 2.7.1.40). Catalysed by pyruvate kinase: KKY_2516.
  (5S,6S)-6-Amino-5-hydroxycyclohexa-1,3-diene-1-carboxylate <=> (1R,6S)-6-Amino-5-oxocyclohex-2-ene-1-carboxylate (R09707, EC 5.3.3.17). Catalysed by trans-2,3-dihydro-3-hydroxyanthranilate isomerase: KKY_1922.
  5-Oxopentanoate <=> Glutarate. 5-Oxopentanoate + NAD+ + H2O <=> Glutarate + NADH + H+ (R02401, EC 1.2.1.20). Catalysed by succinate-semialdehyde dehydrogenase / glutarate-semialdehyde dehydrogenase: KKY_2636, KKY_2742, KKY_3643.
  Glutaryl-CoA <=> Crotonoyl-CoA. Glutaryl-CoA + Electron-transferring flavoprotein <=> Crotonoyl-CoA + Reduced electron-transferring flavoprotein + CO2 (R02488, EC 1.3.8.6). Catalysed by glutaryl-CoA dehydrogenase: KKY_357.
  D-Lysine <=> 6-Amino-2-oxohexanoate (R13034). Catalysed by D-lysine oxidase: KKY_904.
  Delta1-Piperideine-2-carboxylate <=> L-Pipecolate. L-Pipecolate + NADP+ <=> Delta1-Piperideine-2-carboxylate + NADPH + H+ (R02203, EC 1.5.1.21). Catalysed by delta1-piperideine-2-carboxylate reductase: KKY_1203.
  L-2-Aminoadipate 6-semialdehyde <=> L-2-Aminoadipate (R13037). Catalysed by L-aminoadipate-semialdehyde dehydrogenase: KKY_2530.
  Hydroxypyruvate <=> D-Glycerate. D-Glycerate + NAD+ <=> Hydroxypyruvate + NADH + H+ (R01388, EC 1.1.1.26, 1.1.1.81). Catalysed by glyoxylate reductase: KKY_3452; glyoxylate/hydroxypyruvate reductase: KKY_3777, KKY_46.
  D-Glycerate <=> 2-Phospho-D-glycerate. D-Glycerate + ATP <=> 2-Phospho-D-glycerate + ADP (R08572, EC 2.7.1.165). Catalysed by glycerate 2-kinase: KKY_2319.
  2-Phosphoglycolate <=> Glycolate. 2-Phosphoglycolate + H2O <=> Glycolate + Orthophosphate (R01334, EC 3.1.3.18). Catalysed by phosphoglycolate phosphatase: KKY_1640.
  Hydroxypyruvate <=> D-Glycerate. D-Glycerate + NADP+ <=> Hydroxypyruvate + NADPH + H+ (R01392, EC 1.1.1.79, 1.1.1.81). Catalysed by glyoxylate/hydroxypyruvate reductase: KKY_3777, KKY_46.
  Uridine <=> alpha-D-Ribose 1-phosphate. Uridine + Orthophosphate <=> Uracil + alpha-D-Ribose 1-phosphate (R01876, EC 2.4.2.3). Catalysed by uridine phosphorylase: KKY_826.
  4-Amino-5-hydroxymethyl-2-methylpyrimidine diphosphate + 2-(2-Carboxy-4-methylthiazol-5-yl)ethyl phosphate <=> Thiamin monophosphate. 4-Amino-5-hydroxymethyl-2-methylpyrimidine diphosphate + 2-(2-Carboxy-4-methylthiazol-5-yl)ethyl phosphate <=> Thiamin monophosphate + Diphosphate + CO2 (R10712, EC 2.5.1.3). Catalysed by thiamine-phosphate pyrophosphorylase: KKY_2476.
  Demethylmenaquinol <=> Menaquinol. Demethylmenaquinol + S-Adenosyl-L-methionine <=> Menaquinol + S-Adenosyl-L-homocysteine (R09736, EC 2.1.1.163). Catalysed by demethylmenaquinone methyltransferase / 2-methoxy-6-polyprenyl-1,4-benzoquinol methylase: KKY_3423.
  4-Hydroxybenzoate + all-trans-Polyprenyl diphosphate <=> 4-Hydroxy-3-polyprenylbenzoate. all-trans-Polyprenyl diphosphate + 4-Hydroxybenzoate <=> 4-Hydroxy-3-polyprenylbenzoate + Diphosphate (R05000, EC 2.5.1.39). Catalysed by 4-hydroxybenzoate polyprenyltransferase: KKY_485.
  2-Polyprenyl-6-hydroxyphenol <=> 2-Polyprenyl-6-methoxyphenol. 2-Polyprenyl-6-hydroxyphenol + S-Adenosyl-L-methionine <=> 2-Polyprenyl-6-methoxyphenol + S-Adenosyl-L-homocysteine (R08769, EC 2.1.1.222). Catalysed by 2-polyprenyl-6-hydroxyphenyl methylase / 3-demethylubiquinone-9 3-methyltransferase: KKY_2899.
  2-Methoxy-6-all-trans-polyprenyl-1,4-benzoquinol <=> 5-Methoxy-2-methyl-3-(all-trans-polyprenyl)benzene-1,4-diol. S-Adenosyl-L-methionine + 2-Methoxy-6-all-trans-polyprenyl-1,4-benzoquinol <=> S-Adenosyl-L-homocysteine + 5-Methoxy-2-methyl-3-(all-trans-polyprenyl)benzene-1,4-diol (R09737, EC 2.1.1.201). Catalysed by demethylmenaquinone methyltransferase / 2-methoxy-6-polyprenyl-1,4-benzoquinol methylase: KKY_3423.
  3-Demethylubiquinol <=> Ubiquinol. S-Adenosyl-L-methionine + 3-Demethylubiquinol <=> S-Adenosyl-L-homocysteine + Ubiquinol (R12657, EC 2.1.1.64). Catalysed by 2-polyprenyl-6-hydroxyphenyl methylase / 3-demethylubiquinone-9 3-methyltransferase: KKY_2899.
  D-Xylulose <=> D-Xylulose 5-phosphate. ATP + D-Xylulose <=> ADP + D-Xylulose 5-phosphate (R01639, EC 2.7.1.17). Catalysed by xylulokinase: KKY_3388.
  5-Carboxy-2-pentenoyl-CoA <=> (3S)-3-Hydroxyadipyl-CoA. 5-Carboxy-2-pentenoyl-CoA + H2O <=> (3S)-3-Hydroxyadipyl-CoA (R06942, EC 4.2.1.17). Catalysed by 3-hydroxyacyl-CoA dehydrogenase / enoyl-CoA hydratase / 3-hydroxybutyryl-CoA epimerase: KKY_2525.
  (3S)-3-Hydroxyadipyl-CoA <=> 3-Oxoadipyl-CoA. (3S)-3-Hydroxyadipyl-CoA + NAD+ <=> 3-Oxoadipyl-CoA + NADH + H+ (R06941, EC 1.1.1.35). Catalysed by 3-hydroxyacyl-CoA dehydrogenase / enoyl-CoA hydratase / 3-hydroxybutyryl-CoA epimerase: KKY_2525.
  Coproporphyrin III <=> Fe-coproporphyrin III. Fe-coproporphyrin III + 2 H+ <=> Coproporphyrin III + Fe2+ (R11329, EC 4.99.1.9). Catalysed by protoporphyrin/coproporphyrin ferrochelatase: KKY_2721.
  Oxaloacetate <=> L-Aspartate. L-Aspartate + 2-Oxoglutarate <=> Oxaloacetate + L-Glutamate (R00355, EC 2.6.1.1). Catalysed by aspartate aminotransferase: KKY_2128, KKY_2868, KKY_3799; aspartate aminotransferase: KKY_429.
  Glycine <=> 5-Aminolevulinate. Succinyl-CoA + Glycine <=> 5-Aminolevulinate + CoA + CO2 (R00830, EC 2.3.1.37). Catalysed by 5-aminolevulinate synthase: KKY_389.
  Sirohydrochlorin <=> Siroheme. Siroheme + 2 H+ <=> Fe2+ + Sirohydrochlorin (R02864, EC 4.99.1.4). Catalysed by uroporphyrin-III C-methyltransferase / precorrin-2 dehydrogenase / sirohydrochlorin ferrochelatase: KKY_1897, KKY_2326.
  N-Acetyl-L-citrulline <=> L-Citrulline. N-Acetyl-L-citrulline + H2O <=> Acetate + L-Citrulline (R09107, EC 3.5.1.16). Catalysed by acetylornithine deacetylase: KKY_227, KKY_3767.
  Anthraniloyl-CoA <=> 2-Methylquinolin-4-ol. Anthraniloyl-CoA + 2 Malonyl-CoA <=> 2-Methylquinolin-4-ol + 3 CO2 + 3 CoA (R12049, EC 2.3.1.-). Catalysed by acyl carrier protein: KKY_1015.
  Indoleglycerol phosphate <=> Indole. Indoleglycerol phosphate <=> Indole + D-Glyceraldehyde 3-phosphate (R02340, EC 4.2.1.20). Catalysed by tryptophan synthase alpha chain: KKY_3496; tryptophan synthase beta chain: KKY_3489.
  Acetate <=> Acetyl-CoA. ATP + Acetate + CoA <=> AMP + Diphosphate + Acetyl-CoA (R00235, EC 6.2.1.1). Catalysed by acetyl-CoA synthetase: KKY_1698, KKY_1911.
  5,10-Methylenetetrahydrofolate <=> 5-Methyltetrahydrofolate. 5-Methyltetrahydrofolate + NAD+ <=> 5,10-Methylenetetrahydrofolate + NADH + H+ (R07168, EC 1.5.1.54). Catalysed by methylenetetrahydrofolate reductase (NADH): KKY_2011.
  Thiamin monophosphate <=> Thiamine. Thiamin monophosphate + H2O <=> Thiamine + Orthophosphate (R02135, EC 3.1.3.1). Catalysed by alkaline phosphatase: KKY_693.
  Thiamine <=> Thiamin diphosphate. ATP + Thiamine <=> AMP + Thiamin diphosphate (R00619, EC 2.7.6.2). Catalysed by thiamine pyrophosphokinase: KKY_2425.
  2-trans,6-trans-Farnesal <=> Farnesoic acid. 2-trans,6-trans-Farnesal + NAD+ + H2O <=> Farnesoic acid + NADH + H+ (R08146, EC 1.2.1.3). Catalysed by aldehyde dehydrogenase (NAD+): KKY_26.
  Coenzyme F420-0 <=> Coenzyme F420-1. Coenzyme F420-0 + GTP + L-Glutamate <=> Coenzyme F420-1 + GDP + Orthophosphate (R09399, EC 6.3.2.31). Catalysed by coenzyme F420-0:L-glutamate ligase / coenzyme F420-1:gamma-L-glutamate ligase: KKY_222.
  Coenzyme F420-1 <=> Coenzyme F420. Coenzyme F420-1 + GTP + L-Glutamate <=> Coenzyme F420 + GDP + Orthophosphate (R09400, EC 6.3.2.34). Catalysed by coenzyme F420-0:L-glutamate ligase / coenzyme F420-1:gamma-L-glutamate ligase: KKY_222.
  L-Threonine <=> 2-Oxobutanoate. L-Threonine <=> 2-Oxobutanoate + Ammonia (R00996, EC 4.3.1.19). Catalysed by threonine dehydratase: KKY_230, KKY_683.
  (Gal)1 (GlcNAc)2 (S)1 <=> (Gal)1 (GlcNAc)1 (S)1. G13074 + H2O <=> G01391 + N-Acetyl-D-glucosamine (R07809, EC 3.2.1.52). Catalysed by hexosaminidase: KKY_2292.
  (Gal)1 (GlcNAc)2 (S)2 <=> (Gal)1 (GlcNAc)1 (S)1. G13073 + H2O <=> G01391 + N-Acetyl-D-glucosamine 6-sulfate (R07810, EC 3.2.1.52). Catalysed by hexosaminidase: KKY_2292.
  S-Adenosyl-L-homocysteine <=> S-Ribosyl-L-homocysteine. S-Adenosyl-L-homocysteine + H2O <=> S-Ribosyl-L-homocysteine + Adenine (R00194, EC 3.2.2.9). Catalysed by adenosylhomocysteine nucleosidase: KKY_2063.
  N-Acetyl-D-mannosamine <=> N-Acetyl-D-mannosamine 6-phosphate. ATP + N-Acetyl-D-mannosamine <=> ADP + N-Acetyl-D-mannosamine 6-phosphate (R02705, EC 2.7.1.60). Catalysed by N-acetylmannosamine-6-phosphate 2-epimerase / N-acetylmannosamine kinase: KKY_3081.
  Ammonia <=> L-Glutamine. ATP + L-Glutamate + Ammonia <=> ADP + Orthophosphate + L-Glutamine (R00253, EC 6.3.1.2). Catalysed by glutamine synthetase: KKY_1515.
  (2R)-3-Sulfolactate <=> 3-Sulfopyruvate. (2R)-3-Sulfolactate + NAD+ <=> 3-Sulfopyruvate + NADH + H+ (R07136, EC 1.1.1.37). Catalysed by malate dehydrogenase: KKY_3192.
  L-Tyrosine <=> 3-(4-Hydroxyphenyl)pyruvate. L-Tyrosine + 2-Oxoglutarate <=> 3-(4-Hydroxyphenyl)pyruvate + L-Glutamate (R00734, EC 2.6.1.1, 2.6.1.9). Catalysed by aspartate aminotransferase: KKY_2128, KKY_2868, KKY_3799; aspartate aminotransferase: KKY_429; histidinol-phosphate aminotransferase: KKY_2953, KKY_3113.
  4-Fumarylacetoacetate <=> Acetoacetate + Fumarate. Acetoacetate + Fumarate <=> 4-Fumarylacetoacetate + H2O (R01364, EC 3.7.1.2). Catalysed by fumarylacetoacetate (FAA) hydrolase: KKY_1228, KKY_884.
  3-Oxopropanoate <=> Acetyl-CoA. 3-Oxopropanoate + CoA + NAD+ <=> Acetyl-CoA + CO2 + NADH + H+ (R00705, EC 1.2.1.18, 1.2.1.27). Catalysed by malonate-semialdehyde dehydrogenase (acetylating) / methylmalonate-semialdehyde dehydrogenase: KKY_2263, KKY_292.
  3-Oxopropanoate <=> Acetyl-CoA. 3-Oxopropanoate + CoA + NADP+ <=> Acetyl-CoA + CO2 + NADPH + H+ (R00706, EC 1.2.1.18). Catalysed by malonate-semialdehyde dehydrogenase (acetylating) / methylmalonate-semialdehyde dehydrogenase: KKY_2263, KKY_292.
  O-Phospho-L-homoserine <=> L-Threonine. O-Phospho-L-homoserine + H2O <=> L-Threonine + Orthophosphate (R01466, EC 4.2.3.1). Catalysed by threonine synthase: KKY_502.
  D-Galacturonate <=> D-Tagaturonate (R01983, EC 5.3.1.12). Catalysed by glucuronate isomerase: KKY_2612.
  Uracil <=> (Z)-3-Ureidoacrylate peracid. Uracil + Reduced FMN + Oxygen <=> (Z)-3-Ureidoacrylate peracid + FMN (R09936, EC 1.14.99.46). Catalysed by flavin reductase: KKY_851.
  (Z)-3-Ureidoacrylate peracid <=> (Z)-3-Peroxyaminoacrylate. (Z)-3-Ureidoacrylate peracid + H2O <=> (Z)-3-Peroxyaminoacrylate + Carbamate (R09947, EC 3.5.1.110). Catalysed by ureidoacrylate peracid hydrolase: KKY_2376, KKY_3835.

The pathway described above: Metabolic pathways - Pelagibacterium halotolerans
KEGG pathway phl01100
